One subsystem of Penicillium flavigenum (RamanLab/Metabolic-Modelling-of-the-ISS-Microbiome), a genome-scale metabolic model of Penicillium flavigenum: 9 reactions and 9 genes.
The model file names no subsystems; reactions are grouped by the subsystem or pathway that their identifiers have in BiGG, VMH, KEGG or MetaCyc, so a group may be only a fragment of its pathway.

1. Nicotinate D-ribonucleoside:orthophosphate ribosyltransferase, EC 2.4.2.1
   Niacin + Ribose 1-phosphate <=> Nicotinate D-ribonucleoside + Phosphate  (cytosol)
   Genes: PENFLA_c053G01977

2. ribosylnicotinate kinase, EC 2.7.1.173, 2.7.1.22
   ATP + Nicotinate D-ribonucleoside => ADP + Nicotinate ribonucleotide  (cytosol)
   Genes: PENFLA_c016G10196

3. ATP:nicotinamide-nucleotide adenylyltransferase
   ATP + Nicotinate ribonucleotide => deamido-NAD(+) + PPi  (cytosol)
   Genes: PENFLA_c041G10826

4. deamido-NAD+:L-glutamine amido-ligase (AMP-forming)
   ATP + deamido-NAD(+) + L-Glutamine + H2O => AMP + L-Glutamate + NAD + PPi  (cytosol)
   Genes: PENFLA_c009G07734

5. ATP:NAD+ 2'-phosphotransferase, EC 2.7.1.23
   ATP + NAD => ADP + NADP  (cytosol)
   Genes: PENFLA_c020G04761

6. NAD+ phosphohydrolase, EC 3.6.1.9, 3.6.1.22
   H2O + NAD => AMP + Nicotinamide ribonucleotide  (m0)
   Genes: PENFLA_c009G02042

7. Nicotinamide amidohydrolase, EC 3.5.1.19, 3.5.1.4
   NH3 + Niacin <=> H2O + Nicotinamide  (cytosol)
   Genes: PENFLA_c003G07876

8. NADPH:NAD+ oxidoreductase (B-specific), EC 1.6.1.3, 1.6.1.2, 1.6.1.1
   NADH + NADP => NADPH + NAD  (m0)
   Genes: PENFLA_c012G10992

9. nicotinate-nucleotide pyrophosphorylase, EC 2.4.2.19
   PRPP + Quinolinate => CO2 + Nicotinate ribonucleotide + PPi  (cytosol)
   Genes: PENFLA_c065G03859

Subsystem: Nicotinate and nicotinamide metabolism